One subsystem of iCN718 strain model 470.2913, a genome-scale metabolic model of Acinetobacter baumannii strain 470.2913: 11 reactions and 28 genes.

1. Phenylalanine transaminase, EC 2.6.1.1, 2.6.1.5, 2.6.1.57
   2-Oxoglutarate + L-Phenylalanine <=> L-Glutamate + Phenylpyruvate  (cytosol)
   Genes: ABAYE0951 or ABAYE3130 or ABAYE3795

2. Phenylpyruvate:oxygen oxidoreductase (hydroxylating,decarboxylating), EC 1.13.11.27
   O2 + Phenylpyruvate => 2-Hydroxyphenylacetate + CO2  (cytosol)
   Genes: ABAYE0064

3. FLAVO3
   2-Hydroxyphenylacetate <=> 3-4-Dihydroxyphenylacetate  (cytosol)
   Genes: ABAYE0129 or ABAYE0435 or ABAYE2606 or ABAYE2614

4. N-Benzoylglycine amidohydrolase, EC 3.5.1.32
   N-Benzoylglycine + H2O <=> Benzoate + Glycine  (cytosol)
   Genes: ABAYE3086

5. GCN5
   CoA + Phenylacetylglycine <=> Glycine + Phenylacetyl-CoA  (cytosol)
   Genes: ABAYE0497 or ABAYE0625 or ABAYE1513 or ABAYE1675 or ABAYE1715 or ABAYE2153 or ABAYE2367 or ABAYE2457 or ABAYE2483 or ABAYE3572 or ABAYE3588 or ABAYE3697 or ABAYE3807

6. Phenylacetate-CoA ligase, EC 6.2.1.30
   ATP C10H12N5O13P3 + CoA + Phenylacetic acid <=> AMP C10H12N5O7P + Phenylacetyl-CoA + Diphosphate  (cytosol)
   Genes: ABAYE2366

7. AOP
   L-Phenylalanine <=> 2 Phenylacetamide C8H9NO  (cytosol)
   Genes: ABAYE0619

8. Amidase, EC 3.5.1.11, 3.5.1.4
   H2O + 2 Phenylacetamide C8H9NO <=> Ammonium + Phenylacetic acid  (cytosol)
   Genes: ABAYE1700 or ABAYE2422

9. Aldehyde dehydrogenase (phenylacetaldehyde, NAD), EC 1.2.1.39, 1.2.1.5
   H2O + NAD+ + Phenylacetaldehyde <=> 2 H+ + NADH + Phenylacetic acid  (cytosol)
   Genes: ABAYE1712

10. CAOPTT
   O2 + Phenethylamine <=> Hydrogen peroxide + Ammonium + Phenylacetaldehyde  (cytosol)
   Genes: tynA

11. D Amino acid dehydrogenase  phe D
   FAD + H2O + D-phenylalanine => FADH2 + Ammonium + Phenylpyruvate  (cytosol)

Subsystem: Phenylalanine metabolism